Pathway: Pentose phosphate pathway - Stutzerimonas stutzeri ATCC 17588 = LMG 11199
KEGG pathway psz00030
Organism: Stutzerimonas stutzeri ATCC 17588 = LMG 11199 (Prokaryotes > Bacteria > other Gammaproteobacteria > Stutzerimonas)
Projected from a reference pathway through KEGG orthologs, so not all of it need apply to this organism.
Class: Metabolism > Carbohydrate metabolism

The pentose phosphate pathway is a process of glucose turnover that produces NADPH as reducing equivalents and pentoses as essential parts of nucleotides. There are two different phases in the pathway. One is irreversible oxidative phase in which glucose-6P is converted to ribulose-5P by oxidative decarboxylation, and NADPH is generated. The other is reversible non-oxidative phase in which phosphorylated sugars are interconverted to generate xylulose-5P, ribulose-5P, and ribose-5P. Phosphoribosyl pyrophosphate (PRPP) formed from ribose-5P is an activated compound used in the biosynthesis of histidine and purine/pyrimidine nucleotides. This pathway map also shows the Entner-Doudoroff pathway where 6-P-gluconate is dehydrated and then cleaved into pyruvate and glyceraldehyde-3P.

Pentose phosphate pathway, non-oxidative phase, fructose-6P => ribose-5P (module M00007, complete in this genome)
1. D-Fructose 6-phosphate + D-Glyceraldehyde 3-phosphate <=> D-Erythrose 4-phosphate + D-Xylulose 5-phosphate (R01067, EC 2.2.1.1). Catalysed by transketolase: tktA (PSTAB_3882).
2. D-Erythrose 4-phosphate + D-Fructose 6-phosphate <=> Sedoheptulose 7-phosphate + D-Glyceraldehyde 3-phosphate. Sedoheptulose 7-phosphate + D-Glyceraldehyde 3-phosphate <=> D-Erythrose 4-phosphate + D-Fructose 6-phosphate (R08575, EC 2.2.1.2). Catalysed by transaldolase: PSTAB_1570.
3. Sedoheptulose 7-phosphate + D-Glyceraldehyde 3-phosphate <=> D-Ribose 5-phosphate + D-Xylulose 5-phosphate (R01641, EC 2.2.1.1). Catalysed by transketolase: tktA.
4. D-Xylulose 5-phosphate <=> D-Ribulose 5-phosphate. D-Ribulose 5-phosphate <=> D-Xylulose 5-phosphate (R01529, EC 5.1.3.1). Catalysed by ribulose-phosphate 3-epimerase: PSTAB_0637.
5. D-Ribulose 5-phosphate <=> D-Ribose 5-phosphate. D-Ribose 5-phosphate <=> D-Ribulose 5-phosphate (R01056, EC 5.3.1.6). Catalysed by ribose 5-phosphate isomerase A: rpiA (PSTAB_0435).

Entner-Doudoroff pathway, glucose-6P => glyceraldehyde-3P + pyruvate (module M00008, complete in this genome)
1. beta-D-Glucose 6-phosphate => D-Glucono-1,5-lactone 6-phosphate. beta-D-Glucose 6-phosphate + NADP+ <=> D-Glucono-1,5-lactone 6-phosphate + NADPH + H+ (R02736, EC 1.1.1.363, 1.1.1.49). Catalysed by glucose-6-phosphate 1-dehydrogenase: zwf (PSTAB_0247), PSTAB_2209, PSTAB_3469.
2. D-Glucono-1,5-lactone 6-phosphate => 6-Phospho-D-gluconate. D-Glucono-1,5-lactone 6-phosphate + H2O <=> 6-Phospho-D-gluconate (R02035, EC 3.1.1.31). Catalysed by 6-phosphogluconolactonase: PSTAB_2208, PSTAB_3468; 6-phosphogluconolactonase: PSTAB_0205.
3. 6-Phospho-D-gluconate => 2-Dehydro-3-deoxy-6-phospho-D-gluconate. 6-Phospho-D-gluconate <=> 2-Dehydro-3-deoxy-6-phospho-D-gluconate + H2O (R02036, EC 4.2.1.12). Catalysed by phosphogluconate dehydratase: PSTAB_2342, PSTAB_3472.
4. 2-Dehydro-3-deoxy-6-phospho-D-gluconate <=> D-Glyceraldehyde 3-phosphate + Pyruvate (R05605, EC 4.1.2.14). Catalysed by 2-dehydro-3-deoxyphosphogluconate aldolase / (4S)-4-hydroxy-2-oxoglutarate aldolase: PSTAB_2207, eda (PSTAB_3467).

Pentose phosphate pathway (Pentose phosphate cycle) (module M00004, partly present)
1. beta-D-Glucose 6-phosphate => D-Glucono-1,5-lactone 6-phosphate. Reaction R02736 (zwf, PSTAB_2209, PSTAB_3469), as in step 1 of module M00008. Alternatively: beta-D-Glucose 6-phosphate + NAD+ <=> D-Glucono-1,5-lactone 6-phosphate + NADH + H+ (R10907, EC 1.1.1.363). Catalysed by glucose-6-phosphate 1-dehydrogenase: zwf, PSTAB_2209, PSTAB_3469.
2. D-Glucono-1,5-lactone 6-phosphate => 6-Phospho-D-gluconate. Reaction R02035 (PSTAB_2208, PSTAB_3468, PSTAB_0205), as in step 2 of module M00008.
3. 6-Phospho-D-gluconate => D-Ribulose 5-phosphate. Reaction R01528 or R10221. No gene is listed for this step.
4. D-Ribulose 5-phosphate <=> D-Xylulose 5-phosphate. Reaction R01529 (PSTAB_0637), as in step 4 of module M00007.
5. From the product of step 3: D-Ribulose 5-phosphate <=> D-Ribose 5-phosphate. Reaction R01056 (rpiA), as in step 5 of module M00007.
6. D-Ribose 5-phosphate + D-Xylulose 5-phosphate <=> Sedoheptulose 7-phosphate + D-Glyceraldehyde 3-phosphate. Reaction R01641 (tktA), as in step 3 of module M00007.
7. Sedoheptulose 7-phosphate + D-Glyceraldehyde 3-phosphate <=> D-Erythrose 4-phosphate + D-Fructose 6-phosphate. Reaction R08575 (PSTAB_1570), as in step 2 of module M00007.
8. D-Erythrose 4-phosphate + D-Xylulose 5-phosphate <=> D-Fructose 6-phosphate + D-Glyceraldehyde 3-phosphate. Reaction R01067 (tktA), as in step 1 of module M00007.
9. D-Fructose 6-phosphate <=> alpha-D-Glucose 6-phosphate. alpha-D-Glucose 6-phosphate <=> D-Fructose 6-phosphate (R13199, EC 5.3.1.9). Catalysed by glucose-6-phosphate isomerase: PSTAB_3346.
10. alpha-D-Glucose 6-phosphate <=> beta-D-Glucose 6-phosphate (R02739, EC 5.3.1.9). Catalysed by glucose-6-phosphate isomerase: PSTAB_3346.

Formaldehyde assimilation, ribulose monophosphate pathway (module M00345, partly present)
1. D-Ribulose 5-phosphate + Formaldehyde <=> D-arabino-Hex-3-ulose 6-phosphate. Reaction R05338. No gene is listed for this step.
2. D-arabino-Hex-3-ulose 6-phosphate <=> D-Fructose 6-phosphate. Reaction R05339. No gene is listed for this step.
3. D-Fructose 6-phosphate => D-Fructose 1,6-bisphosphate. ATP + D-Fructose 6-phosphate <=> ADP + D-Fructose 1,6-bisphosphate (R00756, EC 2.7.1.11). Catalysed by 6-phosphofructokinase 2: PSTAB_2302.
4. D-Fructose 1,6-bisphosphate <=> D-Glyceraldehyde 3-phosphate. D-Fructose 1,6-bisphosphate <=> Glycerone phosphate + D-Glyceraldehyde 3-phosphate (R01068, EC 4.1.2.13). Catalysed by fructose-bisphosphate aldolase, class II: PSTAB_3877.

Further reactions
D-Ribose 5-phosphate <=> 5-Phospho-alpha-D-ribose 1-diphosphate. ATP + D-Ribose 5-phosphate <=> AMP + 5-Phospho-alpha-D-ribose 1-diphosphate (R01049, EC 2.7.6.1). Catalysed by ribose-phosphate pyrophosphokinase: PSTAB_2005, prsA (PSTAB_3237), PSTAB_0751.
D-Glyceraldehyde 3-phosphate => 3-Phospho-D-glycerate. D-Glyceraldehyde 3-phosphate + NADP+ + H2O <=> 3-Phospho-D-glycerate + NADPH + H+ (R01058, EC 1.2.1.9). Catalysed by glyceraldehyde-3-phosphate dehydrogenase (NADP+): PSTAB_3466.
D-Fructose 1,6-bisphosphate => D-Fructose 6-phosphate. D-Fructose 1,6-bisphosphate + H2O <=> D-Fructose 6-phosphate + Orthophosphate (R00762, EC 3.1.3.11). Catalysed by fructose-1,6-bisphosphatase I: PSTAB_0355.
alpha-D-Glucose 6-phosphate <=> beta-D-Fructose 6-phosphate (R02740, EC 5.3.1.9). Catalysed by glucose-6-phosphate isomerase: PSTAB_3346.
D-Gluconic acid => 6-Phospho-D-gluconate. ATP + D-Gluconic acid <=> ADP + 6-Phospho-D-gluconate (R01737, EC 2.7.1.12). Catalysed by gluconokinase: PSTAB_2087.
D-Glycerate => 2-Phospho-D-glycerate. D-Glycerate + ATP <=> 2-Phospho-D-glycerate + ADP (R08572, EC 2.7.1.165). Catalysed by glycerate 2-kinase: PSTAB_3163.
D-Glucono-1,5-lactone => D-Gluconic acid. D-Glucono-1,5-lactone + H2O <=> D-Gluconic acid (R01519, EC 3.1.1.17). Catalysed by gluconolactonase: PSTAB_1531.
alpha-D-Ribose 1-phosphate <=> D-Ribose 5-phosphate (R01057, EC 5.4.2.2). Catalysed by phosphoglucomutase: PSTAB_4134; phosphomannomutase / phosphoglucomutase: PSTAB_0506.
beta-D-Glucose <=> D-Glucono-1,5-lactone. beta-D-Glucose + NAD+ <=> D-Glucono-1,5-lactone + NADH + H+ (R01520, EC 1.1.1.47). Catalysed by glucose 1-dehydrogenase: PSTAB_3853.
beta-D-Glucose <=> D-Glucono-1,5-lactone. beta-D-Glucose + NADP+ <=> D-Glucono-1,5-lactone + NADPH + H+ (R01521, EC 1.1.1.47). Catalysed by glucose 1-dehydrogenase: PSTAB_3853.
D-Glucose => D-Glucono-1,5-lactone. D-Glucose + Ubiquinone <=> D-Glucono-1,5-lactone + Ubiquinol (R06620, EC 1.1.5.2). Catalysed by quinoprotein glucose dehydrogenase: PSTAB_1387, PSTAB_0892.
D-Ribose 1,5-bisphosphate => 5-Phospho-alpha-D-ribose 1-diphosphate. D-Ribose 1,5-bisphosphate + ATP <=> 5-Phospho-alpha-D-ribose 1-diphosphate + ADP (R06836, EC 2.7.4.23). Catalysed by ribose 1,5-bisphosphokinase: phnN (PSTAB_4104).

Modules complete in this genome
PRPP biosynthesis, ribose-5P => PRPP (M00005)
Pentose phosphate pathway, non-oxidative phase, fructose-6P => ribose-5P (M00007)
Entner-Doudoroff pathway, glucose-6P => glyceraldehyde-3P + pyruvate (M00008)
